Fatty acid degradation in Lactobacillus casei (strain LC2W)
Subsystem of Path2Models BMID000000142054, a genome-scale metabolic model of Lactobacillus casei (strain LC2W). It holds 3 reactions and 2 genes.
The model assigns no subsystems; reactions are grouped by the KEGG pathway of their KEGG reaction, so a group may be only a fragment of its pathway. Arrows are two-way because the pipeline did not curate directions.

- CoA + 3-oxohexanoyl-CoA ⇌ acetyl-CoA(4-) + butanoyl-CoA in the intracellular. butanoyl-CoA:acetyl-CoA C-butanoyltransferase (EC 2.3.1.155, 2.3.1.16, 2.3.1.9), encoded by LC2W_1962.
- CoA + acetoacetyl-CoA(4-) ⇌ 2 acetyl-CoA(4-) in the intracellular. Acetyl-CoA:acetyl-CoA C-acetyltransferase (EC 2.3.1.16, 2.3.1.9), encoded by LC2W_1962.
- H(+) + NADH(2-) + aldehyde ⇌ NAD(+) + a primary alcohol in the intracellular. primary_alcohol:NAD+ oxidoreductase (EC 1.1.1.1, 1.1.1.71), encoded by LC2W_0851.

Genes: LC2W_1962, LC2W_0851